Biotin metabolism in an organism or community that the file does not name
Subsystem of Brevinema_sp_NWS_MAG_00003_testmultiplegenomes (TheMEMOLab/SalmonMicrobialGenomeAtlas_SMGA), a genome-scale metabolic model of an organism or community that the file does not name. It holds 3 reactions and 3 genes.

reaction | equation | compartment | EC | gene rule | PMID
BACCLi: biotin-[acetyl-CoA-carboxylase] ligase, irreversible | Biotinyl-5-AMP + Diphosphate → ATP + Biotin + H+ | cytosol | - | Brevinema_sp._NWS_MAG_00003__testmultiplegenomes.RAST.CDS.737 | -
BTNPL: Holocarboxylase Synthestase (Biotin Protein Ligase) | Apocarboxylase (Lys residue) + Biotinyl-5-AMP → AMP + Holocarboxylase (biotin covalent bound to Lys residue of apoC) + H+ | cytosol | - | Brevinema_sp._NWS_MAG_00003__testmultiplegenomes.RAST.CDS.737 | -
BTNCLi: biotin-carboxyl-carrier-protein:carbon-dioxide ligase (ADP-forming) | Holocarboxylase (biotin covalent bound to Lys residue of apoC) + ATP + Bicarbonate → ADP + Carboxybiotin-carboxyl-carrier protein + H+ + phosphate | cytosol | - | Brevinema_sp._NWS_MAG_00003__testmultiplegenomes.RAST.CDS.737 and Brevinema_sp._NWS_MAG_00003__testmultiplegenomes.RAST.CDS.478 and Brevinema_sp._NWS_MAG_00003__testmultiplegenomes.RAST.CDS.988 | -

Genes: Brevinema_sp._NWS_MAG_00003__testmultiplegenomes.RAST.CDS.737, Brevinema_sp._NWS_MAG_00003__testmultiplegenomes.RAST.CDS.478, Brevinema_sp._NWS_MAG_00003__testmultiplegenomes.RAST.CDS.988